AGORA2 Escherichia coli NCCP15647: Fatty acid biosynthesis
Organism: Escherichia coli NCCP15647
3 reactions and 3 genes.

- 3-Hydroxy-OPC4-CoA + NAD+ ⇌ 3-Oxo-OPC4-CoA + H+ + NADH in the cytosol. 3-Hydroxy-OPC4-CoA :NAD+ Oxidoreductase, encoded by WA3_RS0118600 or WA3_RS0104665 or WA3_RS0107480.
- 3-Hydroxy-OPC6-CoA + NAD+ ⇌ 3-Oxo-OPC6-CoA + H+ + NADH in the cytosol. 3-Hydroxy-OPC6-CoA:NAD+ Oxidoreductase, encoded by WA3_RS0107480 or WA3_RS0104665 or WA3_RS0118600.
- 3-Hydroxy-OPC8-CoA + NAD+ ⇌ 3-Oxo-OPC8-CoA + H+ + NADH in the cytosol. 3-Hydroxy-OPC8-CoA:NAD+ Oxidoreductase, encoded by WA3_RS0107480 or WA3_RS0118600 or WA3_RS0104665.

Genes: WA3_RS0118600, WA3_RS0104665, WA3_RS0107480